1437008.3 (emmamglass/Bacterial_Pathogens_GENRE_Database): Pyruvate metabolism
Organism: Streptococcus pyogenes STAB1102
9 reactions and 19 genes.
The model file names no subsystems; reactions are grouped by the subsystem or pathway that their identifiers have in BiGG, VMH, KEGG or MetaCyc, so a group may be only a fragment of its pathway.
Gene identifiers with a prefix, such as stz:SPYALAB49_000565, appear to be sequence matches in KEGG and can belong to other species.

1. Glyoxalase Ii (rxn33079_c), EC 3.1.2.6
   (R)-S-Lactoylglutathione + H2O <=> D-Lactate + GSH + H+  (cytosol)
   Genes: stz:SPYALAB49_000565 or ccb:Clocel_2069 or phx:KGNDJEFE_00345 or vpn:A21D_03240 or sedi:EBB79_16295

2. (R)-S-Lactoylglutathione methylglyoxal-lyase (isomerizing) (rxn38132_c), EC 4.4.1.5
   (R)-S-Lactoylglutathione <=> 2-Oxopropanal + GSH  (cytosol)
   Genes: spy:SPy_0511 or aua:M673_00865

3. Acylphosphatase (rxn34196_c), EC 3.6.1.7
   H2O + Acetylphosphate => Acetate + Phosphate + H+  (cytosol)
   Genes: spm:spyM18_0405

4. 'malic' enzyme (rxn37872_c), EC 1.1.1.38, 1.1.1.39
   L-Malate + NAD <=> NADH + CO2 + Pyruvate  (cytosol)
   Genes: spyh:L897_04185

5. Ppdk (rxn20655_c), EC 2.7.9.1
   ATP + Phosphate + Pyruvate => PPi + AMP + Phosphoenolpyruvate + 2 H+  (cytosol)
   Genes: sda:GGS_1655

6. NTP:pyruvate O2-phosphotransferase (rxn01667_c), EC 2.7.1.40
   NTP + Pyruvate <=> NDP + Phosphoenolpyruvate + H+  (cytosol)
   Genes: spy:SPy_1282

7. Phosphoenolpyruvate Carboxylase (rxn32421_c), EC 4.1.1.31
   H2O + CO2 + Phosphoenolpyruvate <=> Phosphate + Oxaloacetate + H+  (cytosol)
   Genes: soz:Spy49_0513

8. Oxaloacetate Carboxy-Lyase (Pyruvate-Forming) (rxn00162_c), EC 1.1.1.38, 1.1.1.40, 4.1.1.112
   Oxaloacetate + H+ => CO2 + Pyruvate  (cytosol)
   Genes: spb:M28_Spy0882 or spy:SPy_1175 or spg:SpyM3_0822 or aio:EXH44_03520 or mej:Q7A_2131

9. Pyruvate Formate Lyase (rxn34258_c), EC 2.3.1.54
   CoA + Pyruvate <=> Acetyl-CoA + Formate  (cytosol)
   Genes: spyh:L897_08685 or spy:SPy_1849

Genes: stz:SPYALAB49_000565, ccb:Clocel_2069, phx:KGNDJEFE_00345, vpn:A21D_03240, sedi:EBB79_16295, spm:spyM18_0405, spb:M28_Spy0882, spy:SPy_1175, spg:SpyM3_0822, aio:EXH44_03520, mej:Q7A_2131, sda:GGS_1655, spyh:L897_08685, spy:SPy_1849, spyh:L897_04185, spy:SPy_1282, spy:SPy_0511, aua:M673_00865, soz:Spy49_0513